A KEGG organism pathway
Organism: Listeria monocytogenes NE dc2014 (Prokaryotes > Bacteria > Bacilli > Listeria)
The steps and any description are KEGG's general ones. This genome's genes are matched to them by orthology.

Reaction sequence 1
1) Pyruvate => (S)-2-Acetolactate. (S)-2-Acetolactate + CO2 <=> 2 Pyruvate (R00226, EC 2.2.1.6). Catalysed by acetolactate synthase I/II/III large subunit: CQ02_10245, CQ02_10360; acetolactate synthase I/III small subunit: CQ02_10250.
2) (S)-2-Acetolactate <=> 3-Hydroxy-3-methyl-2-oxobutanoic acid (R05071, EC 1.1.1.86). Catalysed by ketol-acid reductoisomerase: CQ02_10255.
3) 3-Hydroxy-3-methyl-2-oxobutanoic acid => (R)-2,3-Dihydroxy-3-methylbutanoate. (R)-2,3-Dihydroxy-3-methylbutanoate + NADP+ <=> 3-Hydroxy-3-methyl-2-oxobutanoic acid + NADPH + H+ (R04440, EC 1.1.1.86). Catalysed by ketol-acid reductoisomerase: CQ02_10255.
- Alternative to steps 2-3: (S)-2-Acetolactate => (R)-2,3-Dihydroxy-3-methylbutanoate. (R)-2,3-Dihydroxy-3-methylbutanoate + NADP+ <=> (S)-2-Acetolactate + NADPH + H+ (R04439, EC 1.1.1.86). Catalysed by ketol-acid reductoisomerase: CQ02_10255.
4) (R)-2,3-Dihydroxy-3-methylbutanoate => 3-Methyl-2-oxobutanoic acid. (R)-2,3-Dihydroxy-3-methylbutanoate <=> 3-Methyl-2-oxobutanoic acid + H2O (R04441, EC 4.2.1.9). Catalysed by dihydroxy-acid dehydratase: CQ02_10240.
5) 3-Methyl-2-oxobutanoic acid <=> L-Valine. L-Valine + 2-Oxoglutarate <=> 3-Methyl-2-oxobutanoic acid + L-Glutamate (R01214, EC 2.6.1.42). Catalysed by branched-chain amino acid aminotransferase: CQ02_05110.
6) New starting compound: 2-Oxobutanoate => (S)-2-Aceto-2-hydroxybutanoate. Pyruvate + 2-Oxobutanoate <=> (S)-2-Aceto-2-hydroxybutanoate + CO2 (R08648, EC 2.2.1.6). Catalysed by acetolactate synthase I/II/III large subunit: CQ02_10245, CQ02_10360; acetolactate synthase I/III small subunit: CQ02_10250.
7) (S)-2-Aceto-2-hydroxybutanoate <=> (R)-3-Hydroxy-3-methyl-2-oxopentanoate (R05069, EC 1.1.1.86). Catalysed by ketol-acid reductoisomerase: CQ02_10255.
8) (R)-3-Hydroxy-3-methyl-2-oxopentanoate => (R)-2,3-Dihydroxy-3-methylpentanoate. (R)-2,3-Dihydroxy-3-methylpentanoate + NADP+ <=> (R)-3-Hydroxy-3-methyl-2-oxopentanoate + NADPH + H+ (R05068, EC 1.1.1.86). Catalysed by ketol-acid reductoisomerase: CQ02_10255.
9) (R)-2,3-Dihydroxy-3-methylpentanoate => (S)-3-Methyl-2-oxopentanoic acid. (R)-2,3-Dihydroxy-3-methylpentanoate <=> (S)-3-Methyl-2-oxopentanoic acid + H2O (R05070, EC 4.2.1.9). Catalysed by dihydroxy-acid dehydratase: CQ02_10240.
10) (S)-3-Methyl-2-oxopentanoic acid <=> L-Isoleucine. L-Isoleucine + 2-Oxoglutarate <=> (S)-3-Methyl-2-oxopentanoic acid + L-Glutamate (R02199, EC 2.6.1.42). Catalysed by branched-chain amino acid aminotransferase: CQ02_05110.

Reaction sequence 2
1) Oxaloacetate + Acetyl-CoA => Citrate. Citrate + CoA <=> Acetyl-CoA + H2O + Oxaloacetate (R00351, EC 2.3.3.5). Catalysed by 2-methylcitrate synthase: CQ02_08035.
2) Citrate => Isocitrate. Citrate <=> cis-Aconitate + H2O (R01325, EC 4.2.1.3). Catalysed by aconitate hydratase A / 2-methylisocitrate dehydratase: CQ02_08400. Then: Isocitrate <=> cis-Aconitate + H2O (R01900, EC 4.2.1.3). Catalysed by aconitate hydratase A / 2-methylisocitrate dehydratase: CQ02_08400. Alternatively: Citrate <=> Isocitrate (R01324, EC 4.2.1.3). Catalysed by aconitate hydratase A / 2-methylisocitrate dehydratase: CQ02_08400.
3) Isocitrate => 2-Oxoglutarate. Isocitrate + NADP+ <=> Oxalosuccinate + NADPH + H+ (R01899, EC 1.1.1.42). Catalysed by isocitrate dehydrogenase: CQ02_08030. Then: Oxalosuccinate <=> 2-Oxoglutarate + CO2 (R00268, EC 1.1.1.42). Catalysed by isocitrate dehydrogenase: CQ02_08030. Alternatively: Isocitrate + NADP+ <=> 2-Oxoglutarate + CO2 + NADPH + H+ (R00267, EC 1.1.1.42). Catalysed by isocitrate dehydrogenase: CQ02_08030.

Reaction sequence 3
1) L-Glutamate => N-Acetyl-L-glutamate. Acetyl-CoA + L-Glutamate <=> CoA + N-Acetyl-L-glutamate (R00259, EC 2.3.1.1). Catalysed by glutamate N-acetyltransferase / amino-acid N-acetyltransferase: CQ02_08150.
2) N-Acetyl-L-glutamate => N-Acetyl-L-glutamate 5-phosphate. ATP + N-Acetyl-L-glutamate <=> ADP + N-Acetyl-L-glutamate 5-phosphate (R02649, EC 2.7.2.8). Catalysed by acetylglutamate kinase: CQ02_08145.
3) N-Acetyl-L-glutamate 5-phosphate => N-Acetyl-L-glutamate 5-semialdehyde. N-Acetyl-L-glutamate 5-semialdehyde + Orthophosphate + NADP+ <=> N-Acetyl-L-glutamate 5-phosphate + NADPH + H+ (R03443, EC 1.2.1.38). Catalysed by N-acetyl-gamma-glutamyl-phosphate reductase: CQ02_08155.
4) N-Acetyl-L-glutamate 5-semialdehyde => N-Acetylornithine. N-Acetylornithine + 2-Oxoglutarate <=> N-Acetyl-L-glutamate 5-semialdehyde + L-Glutamate (R02283, EC 2.6.1.11). Catalysed by acetylornithine/N-succinyldiaminopimelate aminotransferase: argD (CQ02_08140).
5) N-Acetylornithine => L-Ornithine. N-Acetylornithine + L-Glutamate <=> L-Ornithine + N-Acetyl-L-glutamate (R02282, EC 2.3.1.35). Catalysed by glutamate N-acetyltransferase / amino-acid N-acetyltransferase: CQ02_08150.

Reaction sequence 4
1) 3-Methyl-2-oxobutanoic acid + Acetyl-CoA => alpha-Isopropylmalate. alpha-Isopropylmalate + CoA <=> Acetyl-CoA + 3-Methyl-2-oxobutanoic acid + H2O (R01213, EC 2.3.3.13). Catalysed by 2-isopropylmalate synthase: CQ02_10260.
2) alpha-Isopropylmalate => (2R,3S)-3-Isopropylmalate. alpha-Isopropylmalate <=> 2-Isopropylmaleate + H2O (R03968, EC 4.2.1.33). Catalysed by 3-isopropylmalate/(R)-2-methylmalate dehydratase large subunit: CQ02_10270; 3-isopropylmalate/(R)-2-methylmalate dehydratase small subunit: leuD (CQ02_10275). Then: (2R,3S)-3-Isopropylmalate <=> 2-Isopropylmaleate + H2O (R04001, EC 4.2.1.33). Catalysed by 3-isopropylmalate/(R)-2-methylmalate dehydratase large subunit: CQ02_10270; 3-isopropylmalate/(R)-2-methylmalate dehydratase small subunit: leuD.
3) (2R,3S)-3-Isopropylmalate => 4-Methyl-2-oxopentanoate. (2R,3S)-3-Isopropylmalate + NAD+ <=> (2S)-2-Isopropyl-3-oxosuccinate + NADH + H+ (R04426, EC 1.1.1.85). Catalysed by 3-isopropylmalate dehydrogenase: CQ02_10265. Then: 4-Methyl-2-oxopentanoate + CO2 <=> (2S)-2-Isopropyl-3-oxosuccinate (R01652). Non-enzymatic.

Reaction sequence 5
1) Pyruvate + Thiamin diphosphate => 2-(alpha-Hydroxyethyl)thiamine diphosphate. Pyruvate + Thiamin diphosphate <=> 2-(alpha-Hydroxyethyl)thiamine diphosphate + CO2 (R00014, EC 1.2.4.1, 2.2.1.6). Catalysed by pyruvate dehydrogenase E1 component subunit alpha: CQ02_05485; pyruvate dehydrogenase E1 component subunit beta: CQ02_05490; acetolactate synthase I/II/III large subunit: CQ02_10245, CQ02_10360; acetolactate synthase I/III small subunit: CQ02_10250.
2) 2-(alpha-Hydroxyethyl)thiamine diphosphate + Enzyme N6-(lipoyl)lysine <=> [Dihydrolipoyllysine-residue acetyltransferase] S-acetyldihydrolipoyllysine + Thiamin diphosphate (R03270, EC 1.2.4.1). Catalysed by pyruvate dehydrogenase E1 component subunit alpha: CQ02_05485; pyruvate dehydrogenase E1 component subunit beta: CQ02_05490.
3) [Dihydrolipoyllysine-residue acetyltransferase] S-acetyldihydrolipoyllysine => Acetyl-CoA + Enzyme N6-(dihydrolipoyl)lysine. Acetyl-CoA + Enzyme N6-(dihydrolipoyl)lysine <=> CoA + [Dihydrolipoyllysine-residue acetyltransferase] S-acetyldihydrolipoyllysine (R02569, EC 2.3.1.12). Catalysed by pyruvate dehydrogenase E2 component (dihydrolipoyllysine-residue acetyltransferase): CQ02_05495.
- Alternative to steps 1-3: Pyruvate => Acetyl-CoA. Pyruvate + CoA + NAD+ <=> Acetyl-CoA + CO2 + NADH + H+ (R00209, EC 1.2.1.104). Catalysed by pyruvate dehydrogenase E1 component subunit alpha: CQ02_05485; pyruvate dehydrogenase E1 component subunit beta: CQ02_05490; dihydrolipoyl dehydrogenase: CQ02_07045; pyruvate dehydrogenase E2 component (dihydrolipoyllysine-residue acetyltransferase): CQ02_05495. Alternatively: 2 Reduced ferredoxin + Acetyl-CoA + CO2 + 2 H+ <=> 2 Oxidized ferredoxin + Pyruvate + CoA (R01196, EC 1.2.7.1). Catalysed by pyruvate-ferredoxin/flavodoxin oxidoreductase: CQ02_04325. Alternatively: Pyruvate + CoA + Oxidized flavodoxin <=> Acetyl-CoA + CO2 + Reduced flavodoxin (R10866, EC 1.2.8.1). Catalysed by pyruvate-ferredoxin/flavodoxin oxidoreductase: CQ02_04325.
4) Enzyme N6-(dihydrolipoyl)lysine => Enzyme N6-(lipoyl)lysine. Enzyme N6-(dihydrolipoyl)lysine + NAD+ <=> Enzyme N6-(lipoyl)lysine + NADH + H+ (R07618, EC 1.8.1.4). Catalysed by dihydrolipoyl dehydrogenase: CQ02_07045.

Reaction sequence 6 (genes listed for only part of it)
1) Pyruvate => (R)-2-Methylmalate. Reaction R07399. No gene is listed for this step.
2) (R)-2-Methylmalate => 2-Methylmaleate. (R)-2-Methylmalate <=> 2-Methylmaleate + H2O (R03896, EC 4.2.1.35). Catalysed by 3-isopropylmalate/(R)-2-methylmalate dehydratase large subunit: CQ02_10270; 3-isopropylmalate/(R)-2-methylmalate dehydratase small subunit: leuD.
3) 2-Methylmaleate => D-erythro-3-Methylmalate. 2-Methylmaleate + H2O <=> D-erythro-3-Methylmalate (R03898, EC 4.2.1.35). Catalysed by 3-isopropylmalate/(R)-2-methylmalate dehydratase large subunit: CQ02_10270; 3-isopropylmalate/(R)-2-methylmalate dehydratase small subunit: leuD.
4) D-erythro-3-Methylmalate => 2-Oxobutanoate. 2-Oxobutanoate + CO2 + NADH + H+ <=> D-erythro-3-Methylmalate + NAD+ (R00994, EC 1.1.1.85). Catalysed by 3-isopropylmalate dehydrogenase: CQ02_10265.

Further reactions
- L-Aspartate => 4-Phospho-L-aspartate. ATP + L-Aspartate <=> ADP + 4-Phospho-L-aspartate (R00480, EC 2.7.2.4). Catalysed by aspartate kinase: CQ02_06335, CQ02_07375, CQ02_12060.
- 4-Phospho-L-aspartate => L-Aspartate 4-semialdehyde. L-Aspartate 4-semialdehyde + Orthophosphate + NADP+ <=> 4-Phospho-L-aspartate + NADPH + H+ (R02291, EC 1.2.1.11). Catalysed by aspartate-semialdehyde dehydrogenase: CQ02_07380.
- Links 2-Oxoglutarate + L-Phenylalanine and L-Glutamate + Phenylpyruvate. L-Phenylalanine + 2-Oxoglutarate <=> Phenylpyruvate + L-Glutamate (R00694, EC 2.6.1.1). Catalysed by aspartate aminotransferase: CQ02_09840.
- Links 2-Oxoglutarate + L-Tyrosine and L-Glutamate + 3-(4-Hydroxyphenyl)pyruvate. L-Tyrosine + 2-Oxoglutarate <=> 3-(4-Hydroxyphenyl)pyruvate + L-Glutamate (R00734, EC 2.6.1.1). Catalysed by aspartate aminotransferase: CQ02_09840.
- 2-Oxoglutarate => Succinyl-CoA. 2-Oxoglutarate + CoA + NAD+ <=> Succinyl-CoA + CO2 + NADH + H+ (R08549, EC 1.2.1.105). Catalysed by dihydrolipoyl dehydrogenase: CQ02_07045.
- 2-Oxoadipate => Glutaryl-CoA. 2-Oxoadipate + CoA + NAD+ <=> Glutaryl-CoA + CO2 + NADH + H+ (R01933, EC 1.2.1.-). Catalysed by dihydrolipoyl dehydrogenase: CQ02_07045.
- (S)-2-Acetolactate => (R)-Acetoin. (S)-2-Acetolactate <=> (R)-Acetoin + CO2 (R02948, EC 4.1.1.5). Catalysed by acetolactate decarboxylase: CQ02_10285.
- 3-Methyl-2-oxobutanoic acid => 2-Methylpropanoyl-CoA. 3-Methyl-2-oxobutanoic acid + CoA + NAD+ <=> 2-Methylpropanoyl-CoA + CO2 + NADH + H+ (R01210, EC 1.2.1.25). Catalysed by 2-oxoisovalerate dehydrogenase E1 component subunit alpha: CQ02_07050; 2-oxoisovalerate dehydrogenase E1 component subunit beta: CQ02_07055; dihydrolipoyl dehydrogenase: CQ02_07045; 2-oxoisovalerate dehydrogenase E2 component (dihydrolipoyl transacylase): CQ02_07060.
- 2-Oxobutanoate <=> (S)-2-Aminobutanoate. (S)-2-Aminobutanoate + 2-Oxoglutarate <=> 2-Oxobutanoate + L-Glutamate (R10991, EC 2.6.1.42). Catalysed by branched-chain amino acid aminotransferase: CQ02_05110.
- (S)-3-Methyl-2-oxopentanoic acid => (S)-2-Methylbutanoyl-CoA. (S)-3-Methyl-2-oxopentanoic acid + CoA + NAD+ <=> (S)-2-Methylbutanoyl-CoA + CO2 + NADH + H+ (R03171, EC 1.2.1.25). Catalysed by 2-oxoisovalerate dehydrogenase E1 component subunit alpha: CQ02_07050; 2-oxoisovalerate dehydrogenase E1 component subunit beta: CQ02_07055; dihydrolipoyl dehydrogenase: CQ02_07045; 2-oxoisovalerate dehydrogenase E2 component (dihydrolipoyl transacylase): CQ02_07060.
- Oxaloacetate <=> L-Aspartate. L-Aspartate + 2-Oxoglutarate <=> Oxaloacetate + L-Glutamate (R00355, EC 2.6.1.1). Catalysed by aspartate aminotransferase: CQ02_09840.
- alpha-Isopropylmalate => (2R,3S)-3-Isopropylmalate. (2R,3S)-3-Isopropylmalate <=> alpha-Isopropylmalate (R10170, EC 4.2.1.33). Catalysed by 3-isopropylmalate/(R)-2-methylmalate dehydratase large subunit: CQ02_10270; 3-isopropylmalate/(R)-2-methylmalate dehydratase small subunit: leuD.
- (2R,3S)-3-Isopropylmalate => 4-Methyl-2-oxopentanoate. (2R,3S)-3-Isopropylmalate + NAD+ <=> 4-Methyl-2-oxopentanoate + CO2 + NADH + H+ (R10052, EC 1.1.1.85). Catalysed by 3-isopropylmalate dehydrogenase: CQ02_10265.
- 4-Methyl-2-oxopentanoate <=> L-Leucine. L-Leucine + 2-Oxoglutarate <=> 4-Methyl-2-oxopentanoate + L-Glutamate (R01090, EC 2.6.1.42). Catalysed by branched-chain amino acid aminotransferase: CQ02_05110.
- 4-Methyl-2-oxopentanoate => 3-Methylbutanoyl-CoA. 4-Methyl-2-oxopentanoate + CoA + NAD+ <=> 3-Methylbutanoyl-CoA + CO2 + NADH + H+ (R01651, EC 1.2.1.25). Catalysed by 2-oxoisovalerate dehydrogenase E1 component subunit alpha: CQ02_07050; 2-oxoisovalerate dehydrogenase E1 component subunit beta: CQ02_07055; dihydrolipoyl dehydrogenase: CQ02_07045; 2-oxoisovalerate dehydrogenase E2 component (dihydrolipoyl transacylase): CQ02_07060.
- 2-(2'-Methylthio)ethylmalic acid <=> 3-(2'-Methylthio)ethylmalic acid (R08620, EC 4.2.1.170). Catalysed by 3-isopropylmalate/(R)-2-methylmalate dehydratase large subunit: CQ02_10270.
- Links 2-Oxo-5-methylthiopentanoic acid and Homomethionine. 2-Oxo-5-methylthiopentanoic acid + L-Amino acid <=> Homomethionine + 2-Oxo acid (R08622, EC 2.6.1.-). Catalysed by branched-chain amino acid aminotransferase: CQ02_05110.
- 2-(3'-Methylthio)propylmalic acid <=> 3-(3'-Methylthio)propylmalic acid (R08624, EC 4.2.1.170). Catalysed by 3-isopropylmalate/(R)-2-methylmalate dehydratase large subunit: CQ02_10270.
- Links 2-Oxo-6-methylthiohexanoic acid and Dihomomethionine. 2-Oxo-6-methylthiohexanoic acid + L-Amino acid <=> Dihomomethionine + 2-Oxo acid (R08626, EC 2.6.1.-). Catalysed by branched-chain amino acid aminotransferase: CQ02_05110.
- 2-(4'-Methylthio)butylmalic acid <=> 3-(4'-Methylthio)butylmalic acid (R08628, EC 4.2.1.170). Catalysed by 3-isopropylmalate/(R)-2-methylmalate dehydratase large subunit: CQ02_10270.
- 2-(5'-Methylthio)pentylmalic acid <=> 3-(5'-Methylthio)pentylmalic acid (R08634, EC 4.2.1.170). Catalysed by 3-isopropylmalate/(R)-2-methylmalate dehydratase large subunit: CQ02_10270.
- 2-(6'-Methylthio)hexylmalic acid <=> 3-(6'-Methylthio)hexylmalic acid (R08641, EC 4.2.1.170). Catalysed by 3-isopropylmalate/(R)-2-methylmalate dehydratase large subunit: CQ02_10270.
- 2-(7'-Methylthio)heptylmalic acid <=> 3-(7'-Methylthio)heptylmalic acid (R08645, EC 4.2.1.170). Catalysed by 3-isopropylmalate/(R)-2-methylmalate dehydratase large subunit: CQ02_10270.

This pathway is 2-Oxocarboxylic acid metabolism - Listeria monocytogenes NE dc2014.
KEGG pathway lmok01210
Class: Pathway map

2-Oxocarboxylic acids, also called 2-oxo acids and alpha-keto acids, are the most elementary set of metabolites that includes pyruvate (2-oxopropanoate), 2-oxobutanoate, oxaloacetate (2-oxosuccinate) and 2-oxoglutarate. This diagram illustrates the architecture of chain extension and modification reaction modules for 2-oxocarboxylic acids. The chain extension module RM001 is a tricarboxylic pathway where acetyl-CoA derived carbon is used to extend the chain length by one. The chain modification modules RM002 (including RM032) and RM033, together with a reductive amination step (RC00006 or RC00036), generate basic and branched-chain amino acids, respectively. The modification module RM030 is used in the biosynthesis of glucosinolates, a class of plant secondary metabolites, for conversion to oxime followed by addition of thio-glucose moiety. Furthermore, the chain extension from 2-oxoadipate to 2-oxosuberate is followed by coenzyme B biosynthesis in methonogenic archaea.

Modules complete in this genome
- Valine/isoleucine biosynthesis, pyruvate => valine / 2-oxobutanoate => isoleucine (M00019)
- Ornithine biosynthesis, glutamate => ornithine (M00028)
- Citrate cycle, first carbon oxidation, oxaloacetate => 2-oxoglutarate (M00010)
- Leucine biosynthesis, 2-oxoisovalerate => 2-oxoisocaproate (M00432)
- Pyruvate oxidation, pyruvate => acetyl-CoA (M00307)

Related pathways
- Citrate cycle (TCA cycle); Arginine biosynthesis; Alanine, aspartate and glutamate metabolism; Glycine, serine and threonine metabolism; Cysteine and methionine metabolism; Valine, leucine and isoleucine biosynthesis; Lysine biosynthesis; Lysine degradation; Pyruvate metabolism; Propanoate metabolism; Methane metabolism
